androgen biosynthesis in an organism or community that the file does not name
Subsystem of filtered-Reactions.tbl (DriesClose/Validation-PaRMMoSaHN), a genome-scale metabolic model of an organism or community that the file does not name. It holds 5 reactions and 5 genes.

- NADP + Testosterone <-> H+ + NADPH + Androstenedione in the cytosol. Testosterone:NADP+ 17-oxidoreductase (EC 1.1.1.64), encoded by EABAIN_01540 or EABAIN_01890 or EABAIN_06590 or EABAIN_10490.
- H+ + NADPH + Progesterone -> NADP + 5alpha-Pregnane-3,20-dione in the cytosol. 5alpha-pregnane-3,20-dione:NADP+ 5-oxidoreductase (EC 1.3.1.22, 1.3.1.4, 1.3.1.30), encoded by EABAIN_02840.
- H+ + NADPH + Cholestenone -> NADP + 5alpha-Cholestan-3-one in the cytosol. 5alpha-cholestan-3-one:NADP+ delta4-oxidoreductase (EC 1.3.1.22, 1.3.1.4, 1.3.1.30), encoded by EABAIN_02840.
- H+ + NADPH + Cortisone -> NADP + 4,5alpha-Dihydrocortisone in the cytosol. 4,5alpha-dihydrocortisone:NADP+ delta4-oxidoreductase (EC 1.3.1.22, 1.3.1.4, 1.3.1.30), encoded by EABAIN_02840.
- H+ + NADPH + DOC -> NADP + Allopregnane-21-ol-3,20-dione in the cytosol. 5alpha-Dihydrodeoxycorticosterone:NADP+ 5-oxidoreductase (EC 1.3.1.22, 1.3.1.4, 1.3.1.30), encoded by EABAIN_02840.

Genes: EABAIN_01540, EABAIN_01890, EABAIN_06590, EABAIN_10490, EABAIN_02840